One subsystem of Path2Models BMID000000141641, a genome-scale metabolic model of Acholeplasma laidlawii (strain PG-8A): 14 reactions and 27 genes.
The model assigns no subsystems; reactions are grouped by the KEGG pathway of their KEGG reaction, so a group may be only a fragment of its pathway. Arrows are two-way because the pipeline did not curate directions.

1. D-fructose-1,6-bisphosphate D-glyceraldehyde-3-phosphate-lyase (glycerone-phosphate-forming), EC 4.1.2.13
   D-fructofuranose 1,6-bisphosphate(4-) <-> D-glyceraldehyde 3-phosphate + glycerone phosphate  (intracellular)
   Genes: fba or MetaCyc_GI40_1395_MONOMER

2. ATP:glycerone phosphotransferase, EC 2.7.1.29
   H(+) + ADP + glycerone phosphate <-> ATP + glycerone  (intracellular)
   Genes: MetaCyc_GI40_256_MONOMER

3. 2-Phospho-D-glycerate 2,3-phosphomutase, EC 5.4.2.1, 5.4.2.4
   3-phospho-D-glycerate <-> 2-phospho-D-glycerate  (intracellular)
   Genes: gpmI or ACL_RS03410 or MetaCyc_GI40_243_MONOMER or MetaCyc_GI40_400_MONOMER or MetaCyc_GI40_685_MONOMER

4. 2-phospho-D-glycerate hydro-lyase (phosphoenolpyruvate-forming), EC 4.2.1.11
   H2O + phosphoenolpyruvate <-> 2-phospho-D-glycerate  (intracellular)
   Genes: eno or MetaCyc_GI40_402_MONOMER

5. ATP:D-fructose-6-phosphate 1-phosphotransferase, EC 2.7.1.11
   H(+) + D-fructofuranose 1,6-bisphosphate(4-) + ADP <-> ATP + beta-D-fructofuranose 6-phosphate(2-)  (intracellular)
   Genes: pfkA or ACL_RS05400 or MetaCyc_GI40_1091_MONOMER or MetaCyc_GI40_1092_MONOMER

6. D-Fructose-1,6-bisphosphate 1-phosphohydrolase, EC 3.1.3.11
   H2O + D-fructofuranose 1,6-bisphosphate(4-) <-> beta-D-fructofuranose 6-phosphate(2-) + phosphate  (intracellular)
   Genes: pfkA or ACL_RS05400

7. ATP:acetate phosphotransferase, EC 2.7.2.1, 2.7.2.15
   acetyl phosphate(2-) + ADP <-> acetate + ATP  (intracellular)
   Genes: ACL_RS02485 or MetaCyc_GI40_496_MONOMER

8. (S)-malate:NAD+ oxidoreductase, EC 1.1.1.299, 1.1.1.37, 1.1.1.38
   H(+) + NADH(2-) + oxaloacetate <-> NAD(+) + (S)-malate  (intracellular)
   Genes: MetaCyc_GI40_1028_MONOMER

9. acetyl-CoA:phosphate acetyltransferase, EC 2.3.1.8
   CoA + acetyl phosphate(2-) <-> acetyl-CoA(4-) + phosphate  (intracellular)
   Genes: MetaCyc_GI40_13_MONOMER

10. pyruvate:ferredoxin 2-oxidoreductase (CoA-acetylating), EC 1.2.7.-, 1.2.7.1
   H(+) + CO(2) + reduced ferredoxin + acetyl-CoA(4-) <-> CoA + oxidized ferredoxin + pyruvate  (intracellular)
   Genes: pflB or lpdA or ACL_RS06485 or ACL_RS06490 or pdhA

11. ATP:pyruvate,water phosphotransferase, EC 2.7.9.2
   H2O + pyruvate + ATP <-> 2 H(+) + AMP + phosphoenolpyruvate + phosphate  (intracellular)
   Genes: pyk

12. 5,10-Methylenetetrahydrofolate:glycine hydroxymethyltransferase, EC 2.1.2.1
   (6R)-5,10-methylenetetrahydrofolate + H2O + glycine <-> L-serine + (6S)-5,6,7,8-tetrahydrofolate  (intracellular)
   Genes: glyA or gcvT or MetaCyc_GI40_47_MONOMER

13. 5,10-methylenetetrahydromethanopterin:glycine hydroxymethyltransferase, EC 2.1.2.-, 2.1.2.1
   H2O + glycine + 5,10-methylenetetrahydromethanopterin(3-) <-> L-serine + 5,6,7,8-tetrahydromethanopterin(3-)  (intracellular)
   Genes: glyA

14. L-Serine:glyoxylate aminotransferase, EC 2.6.1.45
   L-serine + glyoxylate <-> glycine + 3-hydroxypyruvate  (intracellular)
   Genes: glyA

Genes: fba, MetaCyc_GI40_1395_MONOMER, eno, MetaCyc_GI40_402_MONOMER, gpmI, ACL_RS03410, MetaCyc_GI40_243_MONOMER, MetaCyc_GI40_400_MONOMER, MetaCyc_GI40_685_MONOMER, pfkA, ACL_RS05400, MetaCyc_GI40_1091_MONOMER, MetaCyc_GI40_1092_MONOMER, glyA, gcvT, MetaCyc_GI40_47_MONOMER, ACL_RS02485, MetaCyc_GI40_496_MONOMER, pflB, lpdA, ACL_RS06485, ACL_RS06490, pdhA, pyk, MetaCyc_GI40_256_MONOMER, MetaCyc_GI40_1028_MONOMER, MetaCyc_GI40_13_MONOMER

Subsystem: Methane metabolism